Cardiolipin Biosynthesis CL(20:4(5Z,8Z,11Z,14Z)/14:0/16:0/18:0) (SMP0672267)

Organism: Rattus norvegicus
Category: Metabolite Pathway / Metabolic
Propagated by homology from SMP0229180

Summary:
Cardiolipin (CL) is an important component of the inner mitochondrial membrane where it constitutes about 20% of the total lipid composition. It is essential for the optimal function of numerous enzymes that are involved in mitochondrial energy metabolism (Wikipedia). Cardiolipin biosynthesis occurs mainly in the mitochondria, but there also exists an alternative synthesis route for CDP-diacylglycerol that takes place in the endoplasmic reticulum. This second route may supplement this pathway. All membrane-localized enzymes are coloured dark green in the image. First, dihydroxyacetone phosphate (or glycerone phosphate) from glycolysis is used by the cytosolic enzyme glycerol-3-phosphate dehydrogenase [NAD(+)] to synthesize sn-glycerol 3-phosphate. Second, the mitochondrial outer membrane enzyme glycerol-3-phosphate acyltransferase esterifies an acyl-group to the sn-1 position of sn-glycerol 3-phosphate to form 1-acyl-sn-glycerol 3-phosphate (lysophosphatidic acid or LPA). Third, the enzyme 1-acyl-sn-glycerol-3-phosphate acyltransferase converts LPA into phosphatidic acid (PA or 1,2-diacyl-sn-glycerol 3-phosphate) by esterifying an acyl-group to the sn-2 position of the glycerol backbone. PA is then transferred to the inner mitochondrial membrane to continue cardiolipin synthesis. Fourth, magnesium-dependent phosphatidate cytidylyltransferase catalyzes the conversion of PA into CDP-diacylglycerol. Fifth, CDP-diacylglycerol--glycerol-3-phosphate 3-phosphatidyltransferase synthesizes phosphatidylglycerophosphate (PGP). Sixth, phosphatidylglycerophosphatase and protein-tyrosine phosphatase dephosphorylates PGP to form phosphatidylglycerol (PG). Last, cardiolipin synthase catalyzes the synthesis of cardiolipin by transferring a phosphatidyl group from a second CDP-diacylglycerol to PG. It requires a divalent metal cation cofactor.

References:
PMID 15057822, PMID 22673903, PMID 15489334, PMID 15632090